SRR9221950.asm1 (Gibbons-Lab/2021_microbiome_course_data): Exchange and demand reactions
Organism: an organism or community that the file does not name
282 reactions.

Boundary reactions, cytosol, leaves the system: 2-Octaprenyl-6-hydroxyphenol; Molybdate; Siroheme.

Boundary reactions, extracellular space, both ways: 1,4-alpha-D-glucan; 2',3'-Cyclic AMP; 2',3'-Cyclic CMP; 2',3'-Cyclic GMP; 2',3'-Cyclic UMP; 2,5-diketo-D-gluconate; 2-Aminoethylphosphonate; 2-Dehydro-3-deoxy-D-gluconate; 2 Hydroxymethyl phenol; N 2 methyl 3 5 dinitrophenyl 4 methyl 3 5 dinitroaniline; 2 methylpropanoic acid; 2-Oxobutanoate; 2-Phosphoglycolate; N N bis 3 5 dinitrotolyl amine; 3 CMP; 3 methylbutanoic acid; 3 UMP; 4-Aminobutanoate; 4-aminobenzoyl-glutamate; 4-Amino-5-hydroxymethyl-2-methylpyrimidine; 4-Hydroxy-benzyl alcohol; Trans 4 Hydroxy L proline; 5'-deoxyribose; L-alanine-L-glutamate; L-Cysteate; 4-aminobenzoate-glutamate; L Arabinitol; Acetate; Acetaldehyde; N-Acetyl-D-glucosamine; N-Acetyl-D-mannosamine; N-Acetylmuramate; N-Acetylneuraminate; R Acetoin; Adenine; Adenosine; Ala L asp L; Ala L glu L; D-Alanine; L-Alanine; L alaninylhistidine; L alaninylleucine; L alaninylthreonine; L alaninyltryptophan; Alginate 5 units of D mannuronate completelly acetylated; D-Allose; N-Acetyl-D-glucosamine(anhydrous)N-Acetylmuramic acid; L-Arabinose; Arbutin; L-Arginine; L-Ascorbate; L-Asparagine; L-Aspartate; Biotin; Benzoate; Calcium; L-Carnosine; Cellobiose; Cys Gly; Choline; Choline sulfate; N,N'-diacetylchitobiose; Citrate; Chloride; CO2; Carbon monoxide; Coenzyme A; Co2+; Creatine cytosol; L-Carnitine; Copper; L-Cysteine; Cytidine; 2,3-dihydroxybenzoate; Deoxyadenosine; DAMP; DCMP; Deoxycytidine; Dextrin; Deoxyguanosine; Diacetyl; Deoxyinosine; Deoxyribose; DTMP; DUMP; Deoxyuridine; 1-deoxy-D-xylulose; Enterochelin; Ethanolamine; Flavin adenine dinucleotide oxidized; Fe2+; Iron (Fe3+); Fe(III)dicitrate; Ferrypyoverdine P putida KT2440 specific; Fe-enterobactin; FMN C17H19N4O9P; Folate; Formate; N-Formimidoyl-L-glutamate; D-Fructose; Fumarate; Sn-Glycero-3-phosphocholine; Sn-Glycero-3-phosphoethanolamine; Glycerophosphoglycerol; Sn-Glycero-3-phospho-1-inositol; Glycerophosphoserine; Beta D-Galactose; D-Galactose; D-Galactarate; D Galactarate; Galactomannan(n=4 repeat units mannose, alpha-1,4 man); Galactomannan(n=6 repeat units mannose, alpha-1,4 man); Galactitol; D-Galacturonate; D-Glucosamine; Glycolaldehyde; D-Glucose; Alpha D-glucose; Glucomannan (n=4 repeat units, glc beta-1,4 man); Glucomannan (n=6 repeat units, glc beta-1,4 man); D-Gluconate; D-Glucarate; D-Glucuronate; L-Glutamine; L-Glutamate; Beta-1,3/1,4-glucan (Barley, n=4, Glc beta1->3,4 Glc); Beta-1,3/1,4-glucan (Barley, n=6, Glc beta1->3,4 Glc); Gly asn L; Gly asp L; Glycine; Gly glu L; Gly pro L C7H12N2O3; Glycine betaine; Glycerol 2-phosphate; Glycerol 3-phosphate; Glycerol; Glycolate; L glycinylglutamine; L glycinylglutamate; Glycylglycine; L Glycinylmethionine; Glycylphenylalanine; L glycinylserine; Guanosine; Oxidized glutathione; Reduced glutathione; Guanine; Hydrogen; Hydrogen peroxide; H2O.

Boundary reactions, extracellular space, both ways: Hydrogen sulfide; H+; Hydroxylamine; Bicarbonate; Hexanesulfonate; L-Histidine; L histidinylglycine; L histidinylhistidine; Hydroquinone; Hypoxanthine; Isobutanol; Indole 3 acetaldehyde; L-Isoleucine; Indole 3 acetate; Myo-Inositol; Inosine; Iron bound extracellular staphyloferrin A; Iron bound extracellular staphyloferrin B; Potassium; L-Lactate; Lactose; L-Leucine; Leucylleucine; Laminaribiose; L-Lysine; Alpha Methyl D glucoside; L-Malate; Maltose; Maltoheptaose; Maltohexaose; Maltotriose; Maltotetraose; D-Mannose; Mannobiose (beta-1,4); 2(alpha-D-Mannosyl)-D-glycerate; Mannotriose (beta-1,4); Beta Methylglucoside; Melibiose; Methanol; Met L ala L C8H16N2O3S; D-Methionine; L-Methionine; L methionine R oxide; L Methionine S oxide; L-methionine-R-sulfoxide; L-Methionine Sulfoxide; Magnesium; Manganese; D-Mannitol; Molybdate; Methanesulfonate; (2R,4S)-2-methyl-2,3,3,4-tetrahydroxytetrahydrofuran; Nitrogen; Ammonium; NMN; Nitrite; Nitrate; Nitric oxide; O2; Octadecenoate (n-C18:1); Ornithine; Oxalate; Phenylacetaldehyde; Phenylethyl alcohol; Phenethylamine; L-Phenylalanine; Protoheme; Phosphate; (R)-Pantothenate; Propanoyl phosphate; Diphosphate; L-Proline; L-Prolinylglycine; Proline-histidine-glutamine tripeptide; Pseudouridine; Putrescine; Pyridoxine; Pyoverdine P putida specific; Alpha-D-Ribose 5-phosphate; Raffinose; D-Ribose; Riboflavin C17H20N4O6; L-Rhamnose; Sulfur; Salmochelin-S4; Salmochelin-S4-Fe-III; Salicin; D-Sorbitol; Selenate; D-Serine; L-Serine; Serine-glutamine-glycine tripeptide; Selenite; Sulfite; Sulfate; Spermidine; Staphyloferrin A; Staphyloferrin B; Succinate; Sucrose; D-Tagatose; L-tartrate; Taurine; Tetrathionate; Tagatose; Thiamin; L-Threonine; L-Threonine O-3-phosphate; Thymine; Thymidine; 2 4 6 Trinitrotoluene; Trehalose; L-Tryptophan; Thiosulfate; L-Tyrosine; Undecaprenyl diphosphate; Undecaprenyl phosphate; UDPglucose; Uracil; Urate; Urea; Uridine; L-Valine; Xanthine; Xylotriose; D-Xylose; Xylan (4 backbone units, 1 glcur side chain); Xylobiose; Zinc.